Cell wall biosynthesis in Staphylococcus sp HGB0015
Subsystem of AGORA2 Staphylococcus sp HGB0015, a genome-scale metabolic model of Staphylococcus sp HGB0015, version 2.01. It holds 70 reactions and 34 genes.

1. N-acetylmuramate 6-phosphate hydrolase, EC 4.2.1.126
   N-acetylmuramate 6-phosphate + H2O → N-acetyl-D-glucosamine 6-phosphate(2-) + D-lactate  (cytosol)
   Genes: HMPREF1208_RS07915

2. N-Acetyl-D-glucosamine(anhydrous)N-Acetylmuramyl-tripeptide amidase
   N-Acetyl-D-glucosamine(anhydrous)N-Acetylmuramyl-tripeptide + H2O → L-alanine-D-glutamate-meso-2,6-diaminoheptanedioate + N-Acetyl-D-glucosamine(anhydrous)N-Acetylmuramic acid  (cytosol)
   Genes: HMPREF1208_RS02165

3. N-Acetyl-D-glucosamine(anhydrous)N-Acetylmuramyl-tetrapeptide amidase
   N-Acetyl-D-glucosamine(anhydrous)N-Acetylmuramyl-tetrapeptide + H2O → L-alanine-D-glutamate-meso-2,6-diaminoheptanedioate-D-alanine + N-Acetyl-D-glucosamine(anhydrous)N-Acetylmuramic acid  (cytosol)
   Genes: HMPREF1208_RS02165

4. anhydrous-N-Acetylmuramyl-tripeptide amidase
   1,6-anhydrous-N-Acetylmuramyl-tripeptide + H2O → L-alanine-D-glutamate-meso-2,6-diaminoheptanedioate + 1,6-anhydrous-N-Acetylmuramate  (cytosol)
   Genes: HMPREF1208_RS02165

5. anhydrous-N-Acetylmuramyl-tetrapeptide amidase
   1,6-anhydrous-N-Acetylmuramyl-tetrapeptide + H2O → L-alanine-D-glutamate-meso-2,6-diaminoheptanedioate-D-alanine + 1,6-anhydrous-N-Acetylmuramate  (cytosol)
   Genes: HMPREF1208_RS02165

6. CDP-glycerol polyglycerophosphate glycerophosphotransferase
   N-Acetyl-beta-D-mannosaminyl-1,4-N-acetyl-D- glucosaminyldiphosphoundecaprenol + 45 CDPglycerol ⇌ 45 CMP + 45 H+ + Prenol-45n teichoic acid  (cytosol)
   Genes: HMPREF1208_RS00925
   MetaNetX MNXR28650

7. D-alanine-polyphosphoribitol ligase
   45 D-alanine + 45 ATP + Prenol-45n teichoic acid → 45 AMP + 45 H2O + 45 Diphosphate + Prenol-45n teichoic acid-alanine substituted  (cytosol)
   Genes: HMPREF1208_RS02035 and HMPREF1208_RS02030 and HMPREF1208_RS02025 and HMPREF1208_RS02040
   MetaNetX MNXR28649

8. Teichoic acid D-alanine substituted export
   Peptidoglycan polymer (n-1 subunits) + Prenol-45n teichoic acid-alanine substituted ⇌ glycerol teichoic acid (n=45), linked, D-ala substituted + Undecaprenyl phosphate  (cytosol)
   Genes: (HMPREF1208_RS00590 or HMPREF1208_RS02195 or HMPREF1208_RS06230) and (HMPREF1208_RS06235 or HMPREF1208_RS02235 or HMPREF1208_RS00585)
   MetaNetX MNXR28654

9. UDP-N-acetylglucosamine:undecaprenylphosphate N-acetylglucosamine -1-phosphate transferase, EC 2.7.8.33
   UDP-N-acetyl-alpha-D-glucosamine(2-) + Undecaprenyl phosphate → UMP + Undecaprenyl diphospho N-acetyl-glucosamine  (cytosol)
   Genes: HMPREF1208_RS01205
   MetaNetX MNXR81467

10. Minor teichoic acid synthesis (n=30)
   H2O + 30 UDP-N-acetyl-D-galactosamine(2-) + 30 UDPglucose ⇌ minor teichoic acid (acetylgalactosamine glucose phosphate, n=30) + 30 UDP + 30 UMP  (cytosol)
   MetaNetX MNXR84311

11. teichuronic acid n=45 unlinked GalNAc-GlcA repeated
   45 UDP-N-acetyl-D-galactosamine(2-) + 45 UDP-D-glucuronate ⇌ 45 H+ + teichuronic acid (GlcA + GalNac, 45 repeating unit) + 45 UDP + 45 UMP  (cytosol)
   Genes: HMPREF1208_RS09060
   MetaNetX MNXR67395

12. phospho-N-acetylmuramoyl-pentapeptide-transferase (gamma-glutamate), EC 2.7.8.13
   UDP-N-acetylmuramoyl-L-alanyl-gamma-D-glutamyl-L-lysyl-D-alanyl-D-alanine + Undecaprenyl phosphate → Undecaprenyl-diphospho-N-acetylmuramoyl-L-alanyl-gamma-D-glutamyl-L-lysyl-D-alanyl-D-alanine + UMP  (cytosol)
   Genes: HMPREF1208_RS02765
   MetaNetX MNXR55822

13. UDP-N-acetylglucosamine-N-acetylmuramyl-(pentapeptide)pyrophosphoryl-undecaprenol N-acetylglucosamine transferase, EC 2.4.1.227
   Undecaprenyl-diphospho-N-acetylmuramoyl-L-alanyl-gamma-D-glutamyl-L-lysyl-D-alanyl-D-alanine + UDP-N-acetyl-alpha-D-glucosamine(2-) → H+ + Undecaprenyl-diphospho-N-acetylmuramoyl-(N-acetylglucosamine)-L-alanyl-gamma-D-glutamyl-L-lysyl-D-alanyl-D-alanine + UDP  (cytosol)
   Genes: HMPREF1208_RS03985
   MetaNetX MNXR55984

14. glutamine synthetase (uaaGgla), EC 6.3.1.2
   ATP + Ammonium + Undecaprenyl-diphospho-N-acetylmuramoyl-(N-acetylglucosamine)-L-alanyl-gamma-D-glutamyl-L-lysyl-D-alanyl-D-alanine → ADP + H+ + phosphate + Undecaprenyl-diphospho-N-acetylmuramoyl-(N-acetylglucosamine)-L-alanyl-D-isoglutaminyl-L-lysyl-D-alanyl-D-alanine  (cytosol)
   Genes: HMPREF1208_RS03475
   MetaNetX MNXR83020

15. phospho-N-acetylmuramoyl-pentapeptide-transferase (meso-2,6-diaminopimelate), EC 2.7.8.13
   Undecaprenyl phosphate + UDP-N-acetylmuramoyl-L-alanyl-D-glutamyl-meso-2,6-diaminopimeloyl-D-alanyl-D-alanine → Undecaprenyl-diphospho-N-acetylmuramoyl-L-alanyl-D-glutamyl-meso-2,6-diaminopimeloyl-D-alanyl-D-alanine + UMP  (cytosol)
   Genes: HMPREF1208_RS02765
   MetaNetX MNXR4101

16. UDP-N-acetylglucosamine-N-acetylmuramyl-(pentapeptide)pyrophosphoryl-undecaprenol N-acetylglucosamine transferase, EC 2.4.1.227
   UDP-N-acetyl-alpha-D-glucosamine(2-) + Undecaprenyl-diphospho-N-acetylmuramoyl-L-alanyl-D-glutamyl-meso-2,6-diaminopimeloyl-D-alanyl-D-alanine → H+ + Undecaprenyl-diphospho-N-acetylmuramoyl-(N-acetylglucosamine)-L-ala-D-glu-meso-2,6-diaminopimeloyl-D-ala-D-ala + UDP  (cytosol)
   Genes: HMPREF1208_RS03985
   MetaNetX MNXR55985

17. glutamine synthetase (uaagmda), EC 6.3.1.2
   ATP + Ammonium + Undecaprenyl-diphospho-N-acetylmuramoyl-(N-acetylglucosamine)-L-ala-D-glu-meso-2,6-diaminopimeloyl-D-ala-D-ala → ADP + H+ + phosphate + Undecaprenyl-diphospho-N-acetylmuramoyl-(N-acetylglucosamine)-L-alanyl-D-glutaminyl-meso-2,6-diaminopimeloyl-D-alanyl-D-alanine  (cytosol)
   Genes: HMPREF1208_RS03475
   MetaNetX MNXR83021

18. Peptidoglycan subunit synthesis
   Peptidoglycan polymer (n-1 subunits) + H+ + Undecaprenyl-diphospho-N-acetylmuramoyl-(N-acetylglucosamine)-L-ala-D-glu-meso-2,6-diaminopimeloyl-D-ala-D-ala → Peptidoglycan polymer (n subunits) + CO2 + Undecaprenyl diphosphate  (cytosol)
   Genes: HMPREF1208_RS04100 or HMPREF1208_RS05410
   MetaNetX MNXR67415

19. undecaprenyl-diphosphatase, EC 3.6.1.27
   H2O + Undecaprenyl diphosphate → H+ + phosphate + Undecaprenyl phosphate  (cytosol)
   Genes: HMPREF1208_RS00865
   MetaNetX MNXR55989

20. Teichoic acid glucose substituted export
   Peptidoglycan polymer (n-1 subunits) + Prenol-45n teichoic acid-glucose substituted ⇌ glycerol teichoic acid (n=45), linked, glucose substituted + Undecaprenyl phosphate  (cytosol)
   Genes: (HMPREF1208_RS06235 or HMPREF1208_RS02235 or HMPREF1208_RS00585) and (HMPREF1208_RS06230 or HMPREF1208_RS02195 or HMPREF1208_RS00590)
   MetaNetX MNXR28653

21. Teichoic acid unsubstituted export
   Peptidoglycan polymer (n-1 subunits) + Prenol-45n teichoic acid ⇌ glycerol teichoic acid (n=45), linked, unsubstituted + Undecaprenyl phosphate  (cytosol)
   Genes: (HMPREF1208_RS00590 or HMPREF1208_RS02195 or HMPREF1208_RS06230) and (HMPREF1208_RS06235 or HMPREF1208_RS00585 or HMPREF1208_RS02235)
   MetaNetX MNXR28652

22. Polyglycerol-phosphate alpha-glucosyltransferase
   Prenol-45n teichoic acid + 45 UDPglucose ⇌ 45 H+ + Prenol-45n teichoic acid-glucose substituted + 45 UDP  (cytosol)
   Genes: HMPREF1208_RS08790 or HMPREF1208_RS02285
   MetaNetX MNXR80491

23. glucosamine-1-phosphate N-acetyltransferase, EC 2.3.1.157
   Acetyl-CoA + D-Glucosamine 1-phosphate → N-Acetyl-D-glucosamine 1-phosphate + CoA + H+  (cytosol)
   Genes: HMPREF1208_RS11380 and HMPREF1208_RS11380
   MetaNetX MNXR2417

24. glutamine synthetase (uaaAgld), EC 6.3.1.2
   ATP + Ammonium + Undecaprenyl-diphospho-N-acetylmuramoyl-(N-acetylglucosamine)-L-alanyl-D-glutamyl-L-lysyl-D-alanyl-D-alanine → ADP + H+ + phosphate + Undecaprenyl-diphospho-N-acetylmuramoyl-(N-acetylglucosamine)-L-alanyl-D-glutaminyl-L-lysyl-D-alanyl-D-alanine  (cytosol)
   Genes: HMPREF1208_RS03475
   MetaNetX MNXR83019

25. murein D,D-carboxypeptidase (murein5px4p) (periplasm)
   H2O + two disacharide linked murein units, pentapeptide crosslinked tetrapeptide (A2pm->D-ala) (middle of chain) ⇌ D-alanine + two disacharide linked murein units, tetrapeptide corsslinked tetrapeptide (A2pm->D-ala) (middle of chain)  (cytosol)
   Genes: HMPREF1208_RS00605

26. murein D,D-carboxypeptidase (murein5p4p) (periplasm)
   H2O + two linked disacharide pentapeptide and tetrapeptide murein units (uncrosslinked, middle of chain) ⇌ D-alanine + two linked disacharide tetrapeptide murein units (uncrosslinked, middle of chain)  (cytosol)
   Genes: HMPREF1208_RS00605

27. Myristoyl-lipoteichoic acid synthesis n=24 unlinked D-alanine substituted
   24 D-alanine + 24 ATP + Myristoyllipoteichoic acid (n=24), linked, unsubstituted → 24 AMP + 24 H2O + Myristoyllipoteichoic acid (n=24), linked, D-alanine substituted + 24 Diphosphate  (cytosol)
   Genes: HMPREF1208_RS02025
   MetaNetX MNXR94336

28. Palmitoyl-lipoteichoic acid synthesis n=24 unlinked D-alanine substituted
   24 D-alanine + 24 ATP + Palmitoyllipoteichoic acid (n=24), linked, unsubstituted → 24 AMP + 24 H2O + Palmitoyllipoteichoic acid (n=24), linked, D-alanine substituted + 24 Diphosphate  (cytosol)
   Genes: HMPREF1208_RS02025
   MetaNetX MNXR28773

29. Stearoyl-lipoteichoic acid synthesis n=24 unlinked D-alanine substituted
   24 D-alanine + 24 ATP + Stearoyllipoteichoic acid (n=24), linked, unsubstituted → 24 AMP + 24 H2O + 24 Diphosphate + Stearoyllipoteichoic acid (n=24), linked, D-alanine substituted  (cytosol)
   Genes: HMPREF1208_RS02025
   MetaNetX MNXR28775

30. Anteisopentadecanoyl-lipoteichoic acid synthesis n=24 unlinked D-alanine substituted
   Anteisopentadecanoyllipoteichoic acid (n=24), linked, unsubstituted + 24 D-alanine + 24 ATP → Anteisopentadecanoyllipoteichoic acid (n=24), linked, D-alanine substituted + 24 AMP + 24 H2O + 24 Diphosphate  (cytosol)
   Genes: HMPREF1208_RS02025
   MetaNetX MNXR80543

31. Anteisoheptadecanoyl-lipoteichoic acid synthesis n=24 unlinked D-alanine substituted
   Anteisoheptadecanoyllipoteichoic acid (n=24), linked, unsubstituted + 24 D-alanine + 24 ATP → Anteisoheptadecanoyllipoteichoic acid (n=24), linked, D-alanine substituted + 24 AMP + 24 H2O + 24 Diphosphate  (cytosol)
   Genes: HMPREF1208_RS02025
   MetaNetX MNXR28777

32. Isotetradecanoyl-lipoteichoic acid synthesis n=24 unlinked D-alanine substituted
   24 D-alanine + 24 ATP + Isotetradecanoyllipoteichoic acid (n=24), linked, unsubstituted → 24 AMP + 24 H2O + Isotetradecanoyllipoteichoic acid (n=24), linked, D-alanine substituted + 24 Diphosphate  (cytosol)
   Genes: HMPREF1208_RS02025
   MetaNetX MNXR28778

33. Isopentadecanoyl-lipoteichoic acid synthesis n=24 unlinked D-alanine substituted
   24 D-alanine + 24 ATP + Isopentadecanoyllipoteichoic acid (n=24), linked, unsubstituted → 24 AMP + 24 H2O + Isopentadecanoyllipoteichoic acid (n=24), linked, D-alanine substituted + 24 Diphosphate  (cytosol)
   Genes: HMPREF1208_RS02025
   MetaNetX MNXR28779

34. Isohexadecanoyl-lipoteichoic acid synthesis n=24 unlinked D-alanine substituted
   24 D-alanine + 24 ATP + Isohexadecanoyllipoteichoic acid (n=24), linked, unsubstituted → 24 AMP + 24 H2O + Isohexadecanoyllipoteichoic acid (n=24), linked, D-alanine substituted + 24 Diphosphate  (cytosol)
   Genes: HMPREF1208_RS02025
   MetaNetX MNXR28781

35. Isoheptadecanoyl-lipoteichoic acid synthesis n=24 unlinked D-alanine substituted
   24 D-alanine + 24 ATP + Isoheptadecanoyllipoteichoic acid (n=24), linked, unsubstituted → 24 AMP + 24 H2O + Isoheptadecanoyllipoteichoic acid (n=24), linked, D-alanine substituted + 24 Diphosphate  (cytosol)
   Genes: HMPREF1208_RS02025
   MetaNetX MNXR28776

36. murein D,D-endopeptidase (murein4px4p) (periplasm)
   H2O + two disacharide linked murein units, tetrapeptide corsslinked tetrapeptide (A2pm->D-ala) (middle of chain) ⇌ two linked disacharide tetrapeptide murein units (uncrosslinked, middle of chain)  (cytosol)
   Genes: HMPREF1208_RS00605

37. murein D,D-endopeptidase (murein4px4px4p) (periplasm)
   H2O + three disacharide linked murein units (tetrapeptide crosslinked tetrapeptide (A2pm->D-ala) & tetrapeptide corsslinked tetrapepti... <Preview truncated at 128 characters> ⇌ three disacharide linked murein units (tetrapeptide crosslinked tetrapeptide (A2pm->D-ala), one uncrosslinked tetrapaptide) (mid... <Preview truncated at 128 characters>  (cytosol)
   Genes: HMPREF1208_RS00605

38. phosphoglucosamine mutase, EC 5.4.2.10
   D-Glucosamine 1-phosphate ⇌ D-Glucosamine 6-phosphate  (cytosol)
   Genes: HMPREF1208_RS10785 or HMPREF1208_RS02185
   MetaNetX MNXR4183

39. Stearoyl-UDP-glucosyltransferase monoglucosyl
   1,2-Diacyl-sn-glycerol (dioctadecanoyl, n-C18:0) + UDPglucose → H+ + Monoglucosyl-1,2 distearoylglycerol + UDP  (cytosol)
   MetaNetX MNXR94335

40. Stearoyl-UDP-glucosyltransferase diglucosyl
   Monoglucosyl-1,2 distearoylglycerol + UDPglucose → Diglucosyl-1,2 distearoylglycerol + H+ + UDP  (cytosol)
   MetaNetX MNXR80518

41. stearoyl-lipoteichoic acid synthesis (n=24), linked, unsubstituted, EC 2.7.8.12
   24 CDPglycerol + Diglucosyl-1,2 distearoylglycerol ⇌ 24 CMP + 24 H+ + Stearoyllipoteichoic acid (n=24), linked, unsubstituted  (cytosol)
   Genes: HMPREF1208_RS00925
   MetaNetX MNXR28748

42. Stearoyl-lipoteichoic acsd synthesis n=24 linked glucose substituted
   Stearoyllipoteichoic acid (n=24), linked, unsubstituted + 24 UDPglucose ⇌ 24 H+ + Stearoyllipoteichoic acid (n=24), linked, glucose substituted + 24 UDP  (cytosol)
   Genes: HMPREF1208_RS02285 or HMPREF1208_RS08790
   MetaNetX MNXR80536

43. stearoyl-lipoteichoic acid synthesis (n=24), linked, N-acetylglucosamine substituted, EC 2.7.8.-
   Stearoyllipoteichoic acid (n=24), linked, unsubstituted + 24 UDP-N-acetyl-alpha-D-glucosamine(2-) ⇌ 24 H+ + Stearoyllipoteichoic acid (n=24), linked, N-acetyl-D-glucosamine + 24 UDP  (cytosol)
   Genes: HMPREF1208_RS01205
   MetaNetX MNXR67456

44. myristoyl-lipoteichoic acid synthesis (n=24), linked, unsubstituted, EC 2.7.8.12
   24 CDPglycerol + Diglucosyl-1,2 dimyristoylglycerol ⇌ 24 CMP + 24 H+ + Myristoyllipoteichoic acid (n=24), linked, unsubstituted  (cytosol)
   Genes: HMPREF1208_RS00925
   MetaNetX MNXR28747

45. Myristoyl-lipoteichoic acid synthesis n=24 linked glucose substituted
   Myristoyllipoteichoic acid (n=24), linked, unsubstituted + 24 UDPglucose ⇌ 24 H+ + Myristoyllipoteichoic acid (n=24), linked, glucose substituted + 24 UDP  (cytosol)
   Genes: HMPREF1208_RS02285 or HMPREF1208_RS08790
   MetaNetX MNXR80535

46. myristoyl-lipoteichoic acid synthesis (n=24), linked, N-acetylglucosamine substituted, EC 2.7.8.-
   Myristoyllipoteichoic acid (n=24), linked, unsubstituted + 24 UDP-N-acetyl-alpha-D-glucosamine(2-) ⇌ 24 H+ + Myristoyllipoteichoic acid (n=24), linked, N-acetyl-D-glucosamine + 24 UDP  (cytosol)
   Genes: HMPREF1208_RS01205
   MetaNetX MNXR67455

47. palmitoyl-lipoteichoic acid synthesis (n=24), linked, unsubstituted, EC 2.7.8.12
   24 CDPglycerol + Diglucosyl-1,2 dipalmitoylglycerol ⇌ 24 CMP + 24 H+ + Palmitoyllipoteichoic acid (n=24), linked, unsubstituted  (cytosol)
   Genes: HMPREF1208_RS00925
   MetaNetX MNXR28746

48. Palmitoyl-lipoteichoic acid synthesis n=24 linked glucose substituted
   Palmitoyllipoteichoic acid (n=24), linked, unsubstituted + 24 UDPglucose ⇌ 24 H+ + Palmitoyllipoteichoic acid (n=24), linked, glucose substituted + 24 UDP  (cytosol)
   Genes: HMPREF1208_RS02285 or HMPREF1208_RS08790
   MetaNetX MNXR80534

49. palmitoyl-lipoteichoic acid synthesis (n=24), linked, N-acetylglucosamine substituted, EC 2.7.8.-
   Palmitoyllipoteichoic acid (n=24), linked, unsubstituted + 24 UDP-N-acetyl-alpha-D-glucosamine(2-) ⇌ 24 H+ + Palmitoyllipoteichoic acid (n=24), linked, N-acetyl-D-glucosamine + 24 UDP  (cytosol)
   Genes: HMPREF1208_RS01205
   MetaNetX MNXR67454

50. anteisopentadecanoyl-lipoteichoic acid synthesis (n=24), linked, unsubstituted, EC 2.7.8.12
   24 CDPglycerol + Diglucosyl-1,2 dianteisopentadecanoylglycerol ⇌ Anteisopentadecanoyllipoteichoic acid (n=24), linked, unsubstituted + 24 CMP + 24 H+  (cytosol)
   Genes: HMPREF1208_RS00925
   MetaNetX MNXR28753

51. anteisopentadecanoyl-lipoteichoic acid synthesis (n=24), linked, N-acetylglucosamine substituted, EC 2.7.8.-
   Anteisopentadecanoyllipoteichoic acid (n=24), linked, unsubstituted + 24 UDP-N-acetyl-alpha-D-glucosamine(2-) ⇌ Anteisopentadecanoyllipoteichoic acid (n=24), linked, N-acetyl-D-glucosamine + 24 H+ + 24 UDP  (cytosol)
   Genes: HMPREF1208_RS01205
   MetaNetX MNXR67461

52. anteisoheptadecanoyl-lipoteichoic acid synthesis (n=24), linked, unsubstituted, EC 2.7.8.12
   24 CDPglycerol + Diglucosyl-1,2 dianteisoheptadecanoylglycerol ⇌ Anteisoheptadecanoyllipoteichoic acid (n=24), linked, unsubstituted + 24 CMP + 24 H+  (cytosol)
   Genes: HMPREF1208_RS00925
   MetaNetX MNXR28750

53. isotetradecanoyl-lipoteichoic acid synthesis (n=24), linked, unsubstituted, EC 2.7.8.12
   24 CDPglycerol + Diglucosyl-1,2 diisotetradecanoylglycerol ⇌ 24 CMP + 24 H+ + Isotetradecanoyllipoteichoic acid (n=24), linked, unsubstituted  (cytosol)
   Genes: HMPREF1208_RS00925
   MetaNetX MNXR28751

54. Isotetradecanoyl-lipoteichoic acid synthesis n=24 linked glucose substituted
   Isotetradecanoyllipoteichoic acid (n=24), linked, unsubstituted + 24 UDPglucose ⇌ 24 H+ + Isotetradecanoyllipoteichoic acid (n=24), linked, glucose substituted + 24 UDP  (cytosol)
   Genes: HMPREF1208_RS02285 or HMPREF1208_RS08790
   MetaNetX MNXR80539

55. isotetradecanoyl-lipoteichoic acid synthesis (n=24), linked, N-acetylglucosamine substituted, EC 2.7.8.-
   Isotetradecanoyllipoteichoic acid (n=24), linked, unsubstituted + 24 UDP-N-acetyl-alpha-D-glucosamine(2-) ⇌ 24 H+ + Isotetradecanoyllipoteichoic acid (n=24), linked, N-acetyl-D-glucosamine + 24 UDP  (cytosol)
   Genes: HMPREF1208_RS01205
   MetaNetX MNXR67459

56. isopentadecanoyl-lipoteichoic acid synthesis (n=24), linked, unsubstituted, EC 2.7.8.12
   24 CDPglycerol + Diglucosyl-1,2 diisopentadecanoylglycerol ⇌ 24 CMP + 24 H+ + Isopentadecanoyllipoteichoic acid (n=24), linked, unsubstituted  (cytosol)
   Genes: HMPREF1208_RS00925
   MetaNetX MNXR28752

57. isopentadecanoyl-lipoteichoic acid synthesis (n=24), linked, N-acetylglucosamine substituted, EC 2.7.8.-
   Isopentadecanoyllipoteichoic acid (n=24), linked, unsubstituted + 24 UDP-N-acetyl-alpha-D-glucosamine(2-) ⇌ 24 H+ + Isopentadecanoyllipoteichoic acid (n=24), linked, N-acetyl-D-glucosamine + 24 UDP  (cytosol)
   Genes: HMPREF1208_RS01205
   MetaNetX MNXR67460

58. isohexadecanoyl-lipoteichoic acid synthesis (n=24), linked, unsubstituted, EC 2.7.8.12
   24 CDPglycerol + Diglucosyl-1,2 diisohexadecanoylglycerol ⇌ 24 CMP + 24 H+ + Isohexadecanoyllipoteichoic acid (n=24), linked, unsubstituted  (cytosol)
   Genes: HMPREF1208_RS00925
   MetaNetX MNXR28754

59. Isohexadecanoyl-lipoteichoic acid synthesis n=24 linked glucose substituted
   Isohexadecanoyllipoteichoic acid (n=24), linked, unsubstituted + 24 UDPglucose ⇌ 24 H+ + Isohexadecanoyllipoteichoic acid (n=24), linked, glucose substituted + 24 UDP  (cytosol)
   Genes: HMPREF1208_RS02285 or HMPREF1208_RS08790
   MetaNetX MNXR80542

60. isohexadecanoyl-lipoteichoic acid synthesis (n=24), linked, N-acetylglucosamine substituted, EC 2.7.8.-
   Isohexadecanoyllipoteichoic acid (n=24), linked, unsubstituted + 24 UDP-N-acetyl-alpha-D-glucosamine(2-) ⇌ 24 H+ + Isohexadecanoyllipoteichoic acid (n=24), linked, N-acetyl-D-glucosamine + 24 UDP  (cytosol)
   Genes: HMPREF1208_RS01205
   MetaNetX MNXR67462

61. isoheptadecanoyl-lipoteichoic acid synthesis (n=24), linked, unsubstituted, EC 2.7.8.12
   24 CDPglycerol + Diglucosyl-1,2 diisoheptadecanoylglycerol ⇌ 24 CMP + 24 H+ + Isoheptadecanoyllipoteichoic acid (n=24), linked, unsubstituted  (cytosol)
   Genes: HMPREF1208_RS00925
   MetaNetX MNXR28749

62. UDP-N-acetylmuramoyl-L-alanyl-D-glutamyl-L-lysine:alanyl-D-alanine
   D-Alanyl-D-alanine + ATP + UDP-N-acetylmuramoyl-L-alanyl-gamma-D-glutamyl-L-lysine ⇌ ADP + H+ + phosphate + UDP-N-acetylmuramoyl-L-alanyl-gamma-D-glutamyl-L-lysyl-D-alanyl-D-alanine  (cytosol)
   Genes: HMPREF1208_RS11140

63. UDP-N-acetylenolpyruvoylglucosamine reductase, EC 1.1.1.158
   H+ + NADPH + UDP-N-acetyl-3-O-(1-carboxyvinyl)-D-glucosamine → NADP+ + UDP-N-acetylmuramate  (cytosol)
   Genes: HMPREF1208_RS01160
   MetaNetX MNXR55988

64. UDP-N-acetylmuramoyl-L-alanine synthetase, EC 6.3.2.8
   L-alanine + ATP + UDP-N-acetylmuramate → ADP + H+ + phosphate + UDP-N-acetylmuramoyl-L-alanine  (cytosol)
   Genes: HMPREF1208_RS05460
   MetaNetX MNXR55986

65. UDP-N-acetylmuramoyl-L-alanyl-D-glutamate synthetase, EC 6.3.2.9
   ATP + D-Glutamate + UDP-N-acetylmuramoyl-L-alanine → ADP + H+ + phosphate + UDP-N-acetylmuramoyl-L-alanyl-D-glutamate  (cytosol)
   Genes: HMPREF1208_RS02770
   MetaNetX MNXR5205

66. UDP-N-acetylmuramoyl-L-alanyl-D-glutamate:L-lysine ligase
   ATP + L-lysine + UDP-N-acetylmuramoyl-L-alanyl-D-glutamate ⇌ ADP + H+ + phosphate + UDP-N-acetylmuramoyl-L-alanyl-alpha-D-glutamyl-L-lysine  (cytosol)
   Genes: HMPREF1208_RS01990

67. UDP-N-acetylmuramoyl-L-alanyl-D-glutamyl-meso-2,6-diaminopimelate synthetase, EC 6.3.2.13
   meso-2,6-Diaminoheptanedioate + ATP + UDP-N-acetylmuramoyl-L-alanyl-D-glutamate → ADP + H+ + phosphate + UDP-N-acetylmuramoyl-L-alanyl-D-gamma-glutamyl-meso-2,6-diaminopimelate  (cytosol)
   MetaNetX MNXR5186

68. UDP-N-acetylmuramoyl-L-alanyl-D-glutamyl-meso-2,6-diaminopimeloyl-D-alanyl-D-alanine synthetase, EC 6.3.2.15
   D-Alanyl-D-alanine + ATP + UDP-N-acetylmuramoyl-L-alanyl-D-gamma-glutamyl-meso-2,6-diaminopimelate → ADP + H+ + phosphate + UDP-N-acetylmuramoyl-L-alanyl-D-glutamyl-meso-2,6-diaminopimeloyl-D-alanyl-D-alanine  (cytosol)
   Genes: HMPREF1208_RS11140
   MetaNetX MNXR5251

69. UDP-N-acetylmuramoyl-L-alanyl-D-gamma-glutamyl-meso-2,6-diaminopimelate-D-alanine L,D-carboxypeptidase
   H2O + UDP-N-acetylmuramoyl-L-alanyl-D-gamma-glutamyl-meso-2,6-diaminopimelate-D-alanine → D-alanine + UDP-N-acetylmuramoyl-L-alanyl-D-gamma-glutamyl-meso-2,6-diaminopimelate  (cytosol)
   Genes: HMPREF1208_RS03420

70. URFGTT, EC 2.1.1.-
   2-Octaprenyl-6-methoxy-1,4-benzoquinone + S-Adenosyl-L-methionine → 2-Octaprenyl-3-methyl-6-methoxy-1,4-benzoquinone + S-Adenosyl-L-homocysteine + H+  (cytosol)
   Genes: HMPREF1208_RS04195
   MetaNetX MNXR56039